Glutathione metabolism - Psychrobacillus sp. L3
KEGG pathway psyl00480
Organism: Psychrobacillus sp. L3 (Prokaryotes > Bacteria > Bacilli > Psychrobacillus)
Genes are placed on KEGG's reference pathway by orthology. The organism may not use every step.
Only part of this genome's gene assignments is listed here.
Class: Metabolism > Metabolism of other amino acids

Reactions
NADP+ => NADPH. Isocitrate + NADP+ <=> 2-Oxoglutarate + CO2 + NADPH + H+ (R00267, EC 1.1.1.42). Catalysed by isocitrate dehydrogenase: icd (ACEPXD_12510).
